One subsystem of The Consensus Genome-Scale Metabolic Model of Yeast (SysBioChalmers/workshops), a genome-scale metabolic model of Saccharomyces cerevisiae S288C: 11 reactions and 8 genes.

reaction | equation | compartment | EC | gene rule | PMID
acetyl-CoA carboxylase, reaction | acetyl-CoA + ATP + bicarbonate → ADP + H+ + malonyl-CoA + phosphate | cytoplasm | 6.3.4.14 | BPL1 and ACC1 | -
adenosylmethionine-8-amino-7-oxononanoate transaminase | 8-amino-7-oxononanoate + S-adenosyl-L-methionine ⇌ 7,8-diaminononanoate + S-adenosyl-4-methylthio-2-oxobutanoate | cytoplasm | 2.6.1.62 | BIO3 | -
dethiobiotin synthase | 7,8-diaminononanoate + ATP + CO2 ⇌ ADP + dethiobiotin + 3 H+ + phosphate | cytoplasm | 6.3.3.3 | BIO4 | -
biotin synthase | dethiobiotin + polysulphur ⇌ biotin + 2 H+ | cytoplasm | 2.8.1.6 | BIO2 | -
biotin-[acetyl-CoA-carboxylase] ligase | ATP + biotin + H+ → biotinyl-5'-AMP + diphosphate | cytoplasm | 6.3.4.-, 6.3.4.10, 6.3.4.11, 6.3.4.15, 6.3.4.9 | BPL1 | -
B-ketoacyl-ACP synthase (acetoacetyl-ACP) | acetyl-ACP + carboxyacetyl-ACP + H+ → CO2 + ACP1 + acetoacetyl-ACP | mitochondrion | 2.3.1.41 | CEM1 and ACP1 | -
3-oxoacyl-ACP reductase (3-hydroxybutanoyl-ACP) | H+ + NADPH + acetoacetyl-ACP → NADP(+) + 3-hydroxybutanoyl-ACP | mitochondrion | 1.1.1.100 | OAR1 | -
B-ketoacyl-ACP synthase (3-oxo-hexanoyl-ACP) | carboxyacetyl-ACP + H+ + butanoyl-ACP → CO2 + ACP1 + 3-oxo-hexanoyl-ACP | mitochondrion | 2.3.1.41 | CEM1 and ACP1 | -
3-oxoacyl-ACP reductase (3-hydroxyhexanoyl-ACP) | H+ + NADPH + 3-oxo-hexanoyl-ACP → NADP(+) + 3-hydroxyhexanoyl-ACP | mitochondrion | 1.1.1.100 | OAR1 | -
B-ketoacyl-ACP synthase (3-oxo-octanoyl-ACP) | carboxyacetyl-ACP + H+ + hexanoyl-ACP → CO2 + ACP1 + 3-oxo-octanoyl-ACP | mitochondrion | 2.3.1.41 | CEM1 and ACP1 | -
3-oxoacyl-ACP reductase (3-hydroxyoctanoyl-ACP) | H+ + NADPH + 3-oxo-octanoyl-ACP → NADP(+) + 3-hydroxyoctanoyl-ACP | mitochondrion | 1.1.1.100 | OAR1 | -

Subsystem: Biotin metabolism